iSbBS512_1146 (pascalaldo/bigg_models_data): Oxidative Phosphorylation
Organism: an organism or community that the file does not name
35 reactions and 63 genes.
The model file names no subsystems; reactions are grouped by the subsystem or pathway that their identifiers have in BiGG, VMH, KEGG or MetaCyc, so a group may be only a fragment of its pathway.

reaction | equation | compartment | EC | gene rule | PMID
ATPS4rpp: ATP synthase (four protons for one ATP) (periplasm) | ADP [cytosol] + 4 H+ [periplasm] + Phosphate [cytosol] <-> ATP [cytosol] + H2O [cytosol] + 3 H+ [cytosol] | several | 3.6.3.14 | ((SbBS512_E4185 and SbBS512_E4184 and SbBS512_E4183) and (SbBS512_E4190 and SbBS512_E4189 and SbBS512_E4188 and SbBS512_E4187 and SbBS512_E4186) and SbBS512_E4182) or ((SbBS512_E4185 and SbBS512_E4184 and SbBS512_E4183) and (SbBS512_E4190 and SbBS512_E4189 and SbBS512_E4188 and SbBS512_E4187 and SbBS512_E4186)) | -
CYTBDpp: cytochrome oxidase bd (ubiquinol-8: 2 protons) (periplasm) | 2 H+ [cytosol] + 0.5 O2 [cytosol] + Ubiquinol-8 [cytosol] -> H2O [cytosol] + 2 H+ [periplasm] + Ubiquinone-8 [cytosol] | several | - | SbBS512_E2337 and SbBS512_E2336 | -
CYTBO3_4pp: cytochrome oxidase bo3 (ubiquinol-8: 4 protons) (periplasm) | 4 H+ [cytosol] + 0.5 O2 [cytosol] + Ubiquinol-8 [cytosol] -> H2O [cytosol] + 4 H+ [periplasm] + Ubiquinone-8 [cytosol] | several | - | SbBS512_E0351 and SbBS512_E0352 and SbBS512_E0353 and SbBS512_E0354 | -
G3PD5: glycerol-3-phosphate dehydrogenase (ubiquinone-8) | Glycerol 3-phosphate + Ubiquinone-8 -> Dihydroxyacetone phosphate + Ubiquinol-8 | cytosol | - | (SbBS512_E2623 and SbBS512_E2624 and SbBS512_E2625) or SbBS512_E3808 | -
GLCDpp: Glucose dehydrogenase (ubiquinone-8 as acceptor) (periplasm) | D-Glucose [periplasm] + H2O [periplasm] + Ubiquinone-8 [cytosol] -> D-Gluconate [periplasm] + H+ [periplasm] + Ubiquinol-8 [cytosol] | several | - | SbBS512_E2507 | -
HYD1pp: hydrogenase (ubiquinone-8: 2 protons) (periplasm) | H2 [cytosol] + 2 H+ [cytosol] + Ubiquinone-8 [cytosol] -> 2 H+ [periplasm] + Ubiquinol-8 [cytosol] | several | - | (SbBS512_E2343 and SbBS512_E2342 and SbBS512_E2341) or (SbBS512_E3421 and SbBS512_E3422 and SbBS512_E3423 and SbBS512_E3424) | -
LDH_D2: D-lactate dehydrogenase | D-Lactate + Ubiquinone-8 -> Pyruvate + Ubiquinol-8 | cytosol | - | SbBS512_E0839 | -
POX: pyruvate oxidase | H2O + Pyruvate + Ubiquinone-8 -> Acetate + CO2 + Ubiquinol-8 | cytosol | - | SbBS512_E2460 | -
NADH16pp: NADH dehydrogenase (ubiquinone-8 & 3 protons) (periplasm) | 4 H+ [cytosol] + NADH [cytosol] + Ubiquinone-8 [cytosol] -> 3 H+ [periplasm] + NAD+ [cytosol] + Ubiquinol-8 [cytosol] | several | 1.6.5.3 | SbBS512_E2652 and SbBS512_E2653 and SbBS512_E2654 and SbBS512_E2655 and SbBS512_E2656 and SbBS512_E2657 and SbBS512_E2658 and SbBS512_E2659 and SbBS512_E2660 and SbBS512_E2661 and SbBS512_E2662 and SbBS512_E2663 and SbBS512_E2664 | -
NADH5: NADH dehydrogenase (ubiquinone-8 ) | H+ + NADH + Ubiquinone-8 -> NAD+ + Ubiquinol-8 | cytosol | - | SbBS512_E2214 | -
NADPHQR2: NADPH Quinone Reductase (Ubiquinone-8) | H+ + NADPH + Ubiquinone-8 -> NADP+ + Ubiquinol-8 | cytosol | - | SbBS512_E3461 | -
NADTRHD: NAD transhydrogenase | NAD+ + NADPH -> NADH + NADP+ | cytosol | 1.6.1.1, 1.6.1.2, 1.6.1.3 | SbBS512_E4447 or (SbBS512_E1788 and SbBS512_E1789) | -
NTRIR2x: nitrite Reductase (NADH) | 5 H+ + 3 NADH + Nitrite -> 2 H2O + 3 NAD+ + Ammonium | cytosol | 1.7.1.15, 1.7.1.4 | SbBS512_E3741 and SbBS512_E3742 | -
QMO2: quinol monooxygenase (Ubiquinol-8) | 2 O2 + Ubiquinol-8 -> 2 H+ + 2 Superoxide anion + Ubiquinone-8 | cytosol | - | SbBS512_E3462 | -
SUCDi: succinate dehydrogenase (irreversible) | Ubiquinone-8 + Succinate -> Fumarate + Ubiquinol-8 | cytosol | - | SbBS512_E0640 and SbBS512_E0641 and SbBS512_E0642 and SbBS512_E0643 | -
THD2pp: NAD(P) transhydrogenase (periplasm) | 2 H+ [periplasm] + NADH [cytosol] + NADP+ [cytosol] -> 2 H+ [cytosol] + NAD+ [cytosol] + NADPH [cytosol] | several | 1.6.1.1 | SbBS512_E1788 and SbBS512_E1789 | -
TRDR: thioredoxin reductase (NADPH) | H+ + NADPH + Oxidized thioredoxin -> NADP+ + Reduced thioredoxin | cytosol | 1.6.4.5, 1.8.1.9 | (SbBS512_E4140 and SbBS512_E2441) or (SbBS512_E2441 and SbBS512_E2954) | -
CYTBD2pp: cytochrome oxidase bd (menaquinol-8: 2 protons) (periplasm) | 2 H+ [cytosol] + Menaquinol 8 [cytosol] + 0.5 O2 [cytosol] -> H2O [cytosol] + 2 H+ [periplasm] + Menaquinone 8 [cytosol] | several | - | SbBS512_E2337 and SbBS512_E2336 | -
G3PD6: glycerol-3-phosphate dehydrogenase (menaquinone-8) | Glycerol 3-phosphate + Menaquinone 8 -> Dihydroxyacetone phosphate + Menaquinol 8 | cytosol | - | SbBS512_E2623 and SbBS512_E2624 and SbBS512_E2625 | -
DMSOR1: Dimethyl sulfoxide reductase (Menaquinol 8) | Dimethyl sulfoxide + Menaquinol 8 -> Dimethyl sulfide + H2O + Menaquinone 8 | cytosol | - | SbBS512_E1773 and SbBS512_E1774 and SbBS512_E1775 and SbBS512_E1776 | -
HYD2pp: Hydrogenase (menaquinone8: 2 protons) (periplasm) | H2 [cytosol] + 2 H+ [cytosol] + Menaquinone 8 [cytosol] -> 2 H+ [periplasm] + Menaquinol 8 [cytosol] | several | - | (SbBS512_E2343 and SbBS512_E2342 and SbBS512_E2341) or (SbBS512_E3421 and SbBS512_E3422 and SbBS512_E3423 and SbBS512_E3424) | -
DMSOR1pp: Dimethyl sulfoxide reductase (Menaquinol 8) (periplasm) | Dimethyl sulfoxide [periplasm] + Menaquinol 8 [cytosol] -> Dimethyl sulfide [periplasm] + H2O [periplasm] + Menaquinone 8 [cytosol] | several | - | SbBS512_E2165 and SbBS512_E2166 | -
NADH10: NADH dehydrogenase (menaquinone-8 & 0 protons) | H+ + Menaquinone 8 + NADH -> Menaquinol 8 + NAD+ | cytosol | - | SbBS512_E2214 | -
QMO3: quinol monooxygenase (menaquinol 8) | Menaquinol 8 + 2 O2 -> 2 H+ + Menaquinone 8 + 2 Superoxide anion | cytosol | - | SbBS512_E3462 | -
NADH17pp: NADH dehydrogenase (menaquinone-8 & 3 protons) (periplasm) | 4 H+ [cytosol] + Menaquinone 8 [cytosol] + NADH [cytosol] -> 3 H+ [periplasm] + Menaquinol 8 [cytosol] + NAD+ [cytosol] | several | 1.6.5.3 | SbBS512_E2652 and SbBS512_E2653 and SbBS512_E2654 and SbBS512_E2655 and SbBS512_E2656 and SbBS512_E2657 and SbBS512_E2658 and SbBS512_E2659 and SbBS512_E2660 and SbBS512_E2661 and SbBS512_E2662 and SbBS512_E2663 and SbBS512_E2664 | -
TMAOR1: Trimethylamine N-oxide reductase (menaquinol 8) | H+ + Menaquinol 8 + Trimethylamine N-oxide -> H2O + Menaquinone 8 + trimethylamine | cytosol | - | SbBS512_E1773 and SbBS512_E1774 and SbBS512_E1775 and SbBS512_E1776 | -
NADPHQR3: NADPH Quinone Reductase (Menaquinone-8) | H+ + Menaquinone 8 + NADPH -> Menaquinol 8 + NADP+ | cytosol | - | SbBS512_E3461 | -
TMAOR1pp: Trimethylamine N-oxide reductase (menaquinol 8) (periplasm) | H+ [periplasm] + Menaquinol 8 [cytosol] + Trimethylamine N-oxide [periplasm] -> H2O [periplasm] + Menaquinone 8 [cytosol] + trimethylamine [periplasm] | several | - | SbBS512_E2165 and SbBS512_E2166 | -
DMSOR2pp: Dimethyl sulfoxide reductase (Demethylmenaquinol 8) (periplasm) | 2-Demethylmenaquinol 8 [cytosol] + Dimethyl sulfoxide [periplasm] -> 2-Demethylmenaquinone 8 [cytosol] + Dimethyl sulfide [periplasm] + H2O [periplasm] | several | - | SbBS512_E2165 and SbBS512_E2166 | -
G3PD7: glycerol-3-phosphate dehydrogenase (demethylmenaquinone-8) | 2-Demethylmenaquinone 8 + Glycerol 3-phosphate -> 2-Demethylmenaquinol 8 + Dihydroxyacetone phosphate | cytosol | 1.1.99.5 | SbBS512_E2623 and SbBS512_E2624 and SbBS512_E2625 | -
TMAOR2pp: Trimethylamine N-oxide reductase (demethylmenaquinol 8) (periplasm) | 2-Demethylmenaquinol 8 [cytosol] + H+ [periplasm] + Trimethylamine N-oxide [periplasm] -> 2-Demethylmenaquinone 8 [cytosol] + H2O [periplasm] + trimethylamine [periplasm] | several | - | SbBS512_E2165 and SbBS512_E2166 | -
HYD3pp: Hydrogenase (Demethylmenaquinone-8: 2 protons) (periplasm) | 2-Demethylmenaquinone 8 [cytosol] + H2 [cytosol] + 2 H+ [cytosol] -> 2-Demethylmenaquinol 8 [cytosol] + 2 H+ [periplasm] | several | 1.18.99.1 | (SbBS512_E2343 and SbBS512_E2342 and SbBS512_E2341) or (SbBS512_E3421 and SbBS512_E3422 and SbBS512_E3423 and SbBS512_E3424) | -
NADH18pp: NADH dehydrogenase (demethylmenaquinone-8 & 3 protons) (periplasm) | 2-Demethylmenaquinone 8 [cytosol] + 4 H+ [cytosol] + NADH [cytosol] -> 2-Demethylmenaquinol 8 [cytosol] + 3 H+ [periplasm] + NAD+ [cytosol] | several | 1.6.5.3 | SbBS512_E2652 and SbBS512_E2653 and SbBS512_E2654 and SbBS512_E2655 and SbBS512_E2656 and SbBS512_E2657 and SbBS512_E2658 and SbBS512_E2659 and SbBS512_E2660 and SbBS512_E2661 and SbBS512_E2662 and SbBS512_E2663 and SbBS512_E2664 | -
NADH9: NADH dehydrogenase (demethylmenaquinone-8 & 0 protons) | 2-Demethylmenaquinone 8 + H+ + NADH -> 2-Demethylmenaquinol 8 + NAD+ | cytosol | - | SbBS512_E2214 | -
NADPHQR4: NADPH Quinone Reductase (2-Demethylmenaquinone-8) | 2-Demethylmenaquinone 8 + H+ + NADPH -> 2-Demethylmenaquinol 8 + NADP+ | cytosol | - | SbBS512_E3461 | -

Genes: SbBS512_E4185, SbBS512_E4184, SbBS512_E4183, SbBS512_E4190, SbBS512_E4189, SbBS512_E4188, SbBS512_E4187, SbBS512_E4186, SbBS512_E4182, SbBS512_E2337, SbBS512_E2336, SbBS512_E0351, SbBS512_E0352, SbBS512_E0353, SbBS512_E0354, SbBS512_E1773, SbBS512_E1774, SbBS512_E1775, SbBS512_E1776, SbBS512_E2165, SbBS512_E2166, SbBS512_E2623, SbBS512_E2624, SbBS512_E2625, SbBS512_E3808, SbBS512_E2507, SbBS512_E2343, SbBS512_E2342, SbBS512_E2341, SbBS512_E3421, SbBS512_E3422, SbBS512_E3423, SbBS512_E3424, SbBS512_E0839, SbBS512_E2214, SbBS512_E2652, SbBS512_E2653, SbBS512_E2654, SbBS512_E2655, SbBS512_E2656, SbBS512_E2657, SbBS512_E2658, SbBS512_E2659, SbBS512_E2660, SbBS512_E2661, SbBS512_E2662, SbBS512_E2663, SbBS512_E2664, SbBS512_E3461, SbBS512_E4447, SbBS512_E1788, SbBS512_E1789, SbBS512_E3741, SbBS512_E3742, SbBS512_E2460, SbBS512_E3462, SbBS512_E0640, SbBS512_E0641, SbBS512_E0642, SbBS512_E0643, SbBS512_E4140, SbBS512_E2441, SbBS512_E2954